R. opacus model B (LBLQMM/RhodococcusGSM): Transport, Outer Membrane
Organism: an organism or community that the file does not name
19 reactions and 3 genes.
The model file names no subsystems; reactions are grouped by the subsystem or pathway that their identifiers have in BiGG, VMH, KEGG or MetaCyc, so a group may be only a fragment of its pathway.

reaction | equation | compartment | EC | gene rule | PMID
14GLUCANtexi: 1,4-alpha-D-glucan transport via diffusion (extracellular to periplasm) irreversible | 1,4-alpha-D-glucan [extracellular space] => 1,4-alpha-D-glucan [periplasm] | several | 2.4.1.161 | - | -
34DHCINMtex: DHCINM transport via diffusion  extracellular to periplasm | 3,4-Dihydroxy-trans-cinnamate [extracellular space] <=> 3,4-Dihydroxy-trans-cinnamate [periplasm] | several | - | - | -
3MBtex: 3-methylbutanoic acid transport via diffusion (extracellular to periplasm) | 3-Methylbutanoic acid [extracellular space] <=> 3-Methylbutanoic acid [periplasm] | several | - | - | -
4HBZtex: 4-Hydroxybenzoate transport (extracellular) | 4-Hydroxybenzoate [extracellular space] <=> 4-Hydroxybenzoate [periplasm] | several | - | - | -
ASO4tex: Arsenate transporter (extracellular to periplasm) | Arsenate [extracellular space] <=> Arsenate [periplasm] | several | - | - | -
BZtex: Benzoate transport via diffusion (extracellular to periplasm) | Benzoate [extracellular space] <=> Benzoate [periplasm] | several | - | - | -
CONFRLtex: Conyferyl alcohol transport via diffusion  extracellular to periplasm | Coniferol [extracellular space] <=> Coniferol [periplasm] | several | - | - | -
DURItex: Deoxyuridine transport via diffusion (extracellular to periplasm) | Deoxyuridine [extracellular space] <=> Deoxyuridine [periplasm] | several | - | - | -
FE3DCITtonex: Ferric-dicitrate transport via ton system (extracellular) | Fe(III)dicitrate [extracellular space] + H+ [periplasm] => H+ [cytosol] + Fe(III)dicitrate [periplasm] | several | - | WP_005246002.1 | -
FE3DHBZStonex: Ferric 2,3-dihydroxybenzoylserine transport via ton system (extracellular) | Ferric 2,3-dihydroxybenzoylserine [extracellular space] + H+ [periplasm] => H+ [cytosol] + Ferric 2,3-dihydroxybenzoylserine [periplasm] | several | - | WP_005246002.1 | -
FEENTERtonex: Fe-enterobactin transport via ton system (extracellular) | Fe-enterobactin [extracellular space] + H+ [periplasm] => H+ [cytosol] + Fe-enterobactin [periplasm] | several | - | WP_005246002.1 or (WP_005246002.1 and WP_037180488.1) | -
HCO3tex: Bicarbonate transport via diffusion (extracellular to periplasm) | Bicarbonate [extracellular space] <=> Bicarbonate [periplasm] | several | - | - | -
HPAtex: 4-hydroxyphenylacetate transport via diffusion (extracellular to periplasm) | 4-Hydroxyphenylacetate [extracellular space] <=> 4-Hydroxyphenylacetate [periplasm] | several | - | WP_025432619.1 | -
MALTHXtexi: Maltohexaose transport via diffusion (extracellular to periplasm) irreversible | Maltohexaose [extracellular space] => Maltohexaose [periplasm] | several | - | - | -
MALTtexi: MaltoseMaltotriose transport via diffusion (extracellular to periplasm) irreversible | Maltose [extracellular space] => Maltose [periplasm] | several | - | - | -
M_Xylt1: Xylt1 | M-Xylene [extracellular space] <=> M-Xylene [periplasm] | several | - | - | -
PHEMEtiex: Protoheme transport irreversible out via diffusion (periplasm to extracellular) | Protoheme [periplasm] => Protoheme [extracellular space] | several | - | - | -
P_Xylt1: P Xylt1 | P-methyltoluene [extracellular space] <=> P-methyltoluene [periplasm] | several | - | - | -
SALCHS4FEtonex: Salmochelin S4 Fe III transport via ton system extracellular | H+ [periplasm] + Salmochelin-S4-Fe-III [extracellular space] => H+ [cytosol] + Salmochelin-S4-Fe-III [periplasm] | several | - | WP_005246002.1 or WP_037180488.1 or (WP_005246002.1 and WP_037180488.1) | -

Genes: WP_005246002.1, WP_037180488.1, WP_025432619.1